Path2Models BMID000000141664: Glycine, serine and threonine metabolism
Organism: Ruminococcus albus (strain ATCC 27210 / DSM 20455 / JCM 14654 / NCDO 2250 / 7)
20 reactions and 20 genes.
The model assigns no subsystems; reactions are grouped by the KEGG pathway of their KEGG reaction, so a group may be only a fragment of its pathway. Arrows are two-way because the pipeline did not curate directions.

reaction | equation | compartment | EC | gene rule | PMID
ATP:L-aspartate 4-phosphotransferase | ATP + L-aspartate(1-) <-> 4-phosphonato-L-aspartic acid(2-) + ADP | intracellular | 2.7.2.4 | Rumal_2085 | -
L-Aspartate-4-semialdehyde:NADP+ oxidoreductase (phosphorylating) | H(+) + 4-phosphonato-L-aspartic acid(2-) + NADPH <-> L-aspartate 4-semialdehyde + NADP(+) + phosphate | intracellular | 1.2.1.11 | Rumal_2228 | -
L-Homoserine:NAD+ oxidoreductase | H(+) + NADH(2-) + L-aspartate 4-semialdehyde <-> L-homoserine zwitterion + NAD(+) | intracellular | 1.1.1.3 | Rumal_3157 | -
ATP:L-homoserine O-phosphotransferase | H(+) + O-phosphonato-L-homoserine(2-) + ADP <-> ATP + L-homoserine zwitterion | intracellular | 2.7.1.39 | Rumal_0246 or Rumal_1784 | -
L-homoserine:NADP+ oxidoreductase | H(+) + L-aspartate 4-semialdehyde + NADPH <-> L-homoserine zwitterion + NADP(+) | intracellular | 1.1.1.3 | Rumal_3157 | -
D-Glycerate:NADP+ 2-oxidoreductase | H(+) + 3-hydroxypyruvate + NADPH <-> D-glycerate + NADP(+) | intracellular | 1.1.1.79, 1.1.1.81, 1.1.1.92 | Rumal_3061 | -
D-Glycerate:NAD+ 2-oxidoreductase | H(+) + NADH(2-) + 3-hydroxypyruvate <-> D-glycerate + NAD(+) | intracellular | 1.1.1.26, 1.1.1.29, 1.1.1.79, 1.1.1.81 | Rumal_3061 | -
3-Phospho-D-glycerate:NAD+ 2-oxidoreductase | H(+) + NADH(2-) + 3-phospho-hydroxypyruvate <-> 3-phospho-D-glycerate + NAD(+) | intracellular | 1.1.1.95 | Rumal_1020 | -
2-Phospho-D-glycerate 2,3-phosphomutase | 3-phospho-D-glycerate <-> 2-phospho-D-glycerate | intracellular | 5.4.2.1, 5.4.2.4 | Rumal_0087 or Rumal_0088 or Rumal_2968 | -
3-Phosphoserine:2-oxoglutarate aminotransferase | 2-oxoglutarate + O-phospho-L-serine <-> 3-phospho-hydroxypyruvate + L-glutamate | intracellular | 2.6.1.52 | Rumal_1018 | -
O-phospho-L-serine phosphohydrolase | H2O + O-phospho-L-serine <-> L-serine + phosphate | intracellular | 3.1.3.2, 3.1.3.26, 3.1.3.3, 3.1.3.8 | Rumal_1784 | -
5,10-Methylenetetrahydrofolate:glycine hydroxymethyltransferase | (6R)-5,10-methylenetetrahydrofolate + H2O + glycine <-> L-serine + (6S)-5,6,7,8-tetrahydrofolate | intracellular | 2.1.2.1 | Rumal_2050 | -
L-serine ammonia-lyase | NH4(+) + pyruvate <-> L-serine | intracellular | 4.2.1.13, 4.3.1.15, 4.3.1.17, 4.3.1.19 | Rumal_3033 | -
CDP-diacylglycerol:L-serine 3-phosphatidyltransferase | H(+) + CMP + 3-sn-phosphatidyl-L-serine <-> a CDP-diacylglycerol + L-serine | intracellular | 2.7.8.8 | Rumal_0338 | -
L-serine hydro-lyase [adding 1-C-(indol-3-yl)glycerol 3-phosphate; L-tryptophan and glyceraldehyde-3-phosphate-forming] | H2O + D-glyceraldehyde 3-phosphate + L-tryptophan zwitterion <-> L-serine + (1S,2R)-1-C-(indol-3-yl)glycerol 3-phosphate(2-) | intracellular | 4.2.1.20 | Rumal_1712 or Rumal_1713 or Rumal_3958 | -
L-Serine:glyoxylate aminotransferase | L-serine + glyoxylate <-> glycine + 3-hydroxypyruvate | intracellular | 2.6.1.45 | Rumal_2050 | -
S-aminomethyldihydrolipoylprotein:(6S)-tetrahydrofolate aminomethyltransferase (ammonia-forming) | NH4(+) + dihydrolipoylprotein + (6R)-5,10-methylenetetrahydrofolate <-> (6S)-5,6,7,8-tetrahydrofolate + S(8)-aminomethyldihydrolipoylprotein | intracellular | 2.1.2.10 | Rumal_2050 | -
L-threonine ammonia-lyase (2-oxobutanoate-forming) | NH4(+) + 2-oxobutanoate <-> L-threonine zwitterion | intracellular | 4.3.1.19 | Rumal_3033 | -
O-phospho-L-homoserine phosphate-lyase (adding water;L-threonine-forming) | O-phosphonato-L-homoserine(2-) + H2O <-> L-threonine zwitterion + phosphate | intracellular | 4.2.3.1, 4.2.99.2 | Rumal_3748 | -
Trimethylaminoacetate:L-homosysteine S-methyltransferase | homocysteine zwitterion + betaine <-> N,N-dimethylglycine zwitterion + L-methionine zwitterion | intracellular | 2.1.1.5 | Rumal_2444 or Rumal_3726 | -